# Cardiolipin Biosynthesis CL(15:0/a-17:0/i-22:0/a-25:0) (SMP0300824)

Organism: Mus musculus
Category: Metabolite Pathway / Metabolic

## Description
Cardiolipin (CL) is an important component of the inner mitochondrial membrane where it constitutes about 20% of the total lipid composition. It is essential for the optimal function of numerous enzymes that are involved in mitochondrial energy metabolism (Wikipedia). Cardiolipin biosynthesis occurs mainly in the mitochondria, but there also exists an alternative synthesis route for CDP-diacylglycerol that takes place in the endoplasmic reticulum. This second route may supplement this pathway. All membrane-localized enzymes are coloured dark green in the image. First, dihydroxyacetone phosphate (or glycerone phosphate) from glycolysis is used by the cytosolic enzyme glycerol-3-phosphate dehydrogenase [NAD(+)] to synthesize sn-glycerol 3-phosphate. Second, the mitochondrial outer membrane enzyme glycerol-3-phosphate acyltransferase esterifies an acyl-group to the sn-1 position of sn-glycerol 3-phosphate to form 1-acyl-sn-glycerol 3-phosphate (lysophosphatidic acid or LPA). Third, the enzyme 1-acyl-sn-glycerol-3-phosphate acyltransferase converts LPA into phosphatidic acid (PA or 1,2-diacyl-sn-glycerol 3-phosphate) by esterifying an acyl-group to the sn-2 position of the glycerol backbone. PA is then transferred to the inner mitochondrial membrane to continue cardiolipin synthesis. Fourth, magnesium-dependent phosphatidate cytidylyltransferase catalyzes the conversion of PA into CDP-diacylglycerol. Fifth, CDP-diacylglycerol--glycerol-3-phosphate 3-phosphatidyltransferase synthesizes phosphatidylglycerophosphate (PGP). Sixth, phosphatidylglycerophosphatase and protein-tyrosine phosphatase dephosphorylates PGP to form phosphatidylglycerol (PG). Last, cardiolipin synthase catalyzes the synthesis of cardiolipin by transferring a phosphatidyl group from a second CDP-diacylglycerol to PG. It requires a divalent metal cation cofactor.

## References
PMID 3027100, PMID 3755721, PMID 3015943, PMID 1721057, PMID 16682971, PMID 16141072